One subsystem of created_PA14 (Linelili/Creation_Pipeline), a genome-scale metabolic model of Pseudomonas aeruginosa UCBPP-PA14: 18 reactions and 19 genes.

1. L-Lactate dehydrogenase (ubiquinone), EC 1.1.2.3
   L-Lactate + Ubiquinone-8 -> Pyruvate + Ubiquinol-8  (cytosol)
   Genes: PA14_63090 or PA14_33860
   Note: *PY 06/11/14 Changed rightarrow to rightarrow *JAB 04/16/14 - fixed ub8 ref; ASB 03/25/14 - tentative subsystem assignment; JAB 01/31/14 - switched reaction directionality to Lactate geq Pyruvate

2. L-Lactate dehydrogenase (ubiquinone)
   L-Lactate + Ubiquinone-9 -> Ubiquinol-9 + Pyruvate  (cytosol)
   Genes: PA14_63090 or PA14_33860
   Note: *PY 06/11/14 Changed rightarrow to rightarrow *JAB 04/16/14 - ub8gequb9 fix; ASB 03/25/14 - tentative subsystem assignment; JAB 01/31/14 - switched reaction directionality to Lactate geq Pyruvate

3. alcohol dehydrogenase (ethanol, ubq8)
   Acetaldehyde + Ubiquinol-8 -> Ethanol + Q  (cytosol)
   Genes: PA14_71630 or (PA14_38860 and PA14_38850)
   Note: *ASB 03/28/14 - tentative subsystem assigment

4. fructose-bisphosphate aldolase, EC 4.1.2.13
   D-fructose-1,6-bisphosphate <-> Glycerone-phosphate + Glyceraldehyde3-phosphate  (cytosol)
   Genes: PA14_07230

5. triose-phosphate isomerase, EC 5.3.1.1
   Glyceraldehyde3-phosphate <-> Glycerone-phosphate  (cytosol)
   Genes: PA14_62830

6. glyceraldehyde-3-phosphate dehydrogenase (NADP), EC 1.2.1.13, 1.2.1.59
   H2O + NADP + Glyceraldehyde3-phosphate -> NADPH + 2 H+ + 3-Phosphoglycerate  (cytosol)
   Genes: PA14_34600 or PA14_25250
   Note: *JAB 06/25/14 - correct cofactor

7. phosphoglycerate kinase, EC 2.7.2.3
   ATP + H+ + 3-Phosphoglycerate <-> ADP + 1,3-Bisphospho-D-glycerate  (cytosol)
   Genes: PA14_07190

8. glyceraldehyde-3-phosphate dehydrogenase (NAD), EC 1.2.1.12, 1.2.1.13, 1.2.1.59
   NAD + Phosphate + Glyceraldehyde3-phosphate <-> NADH + 1,3-Bisphospho-D-glycerate  (cytosol)
   Genes: PA14_22890
   Note: *JAB 06/25/14 - correct cofactor

9. phosphoglycerate mutase, EC 5.4.2.1, 5.4.2.4
   2-Phospho-D-glycerate <-> 3-Phosphoglycerate  (cytosol)
   Genes: PA14_67770

10. fructokinase, EC 2.7.1.1, 2.7.1.4
   ATP + D-Fructose <-> ADP + D-fructose-6-phosphate  (cytosol)
   Genes: PA14_34340

11. Glucose-6-phosphate isomerase, EC 5.3.1.9
   beta-D-Glucose 6-phosphate <-> D-fructose-6-phosphate  (cytosol)
   Genes: PA14_62620

12. glucose-6-phosphate isomerase, EC 5.3.1.9
   D-glucose-6-phosphate <-> D-fructose-6-phosphate  (cytosol)
   Genes: PA14_62620

13. Glucokinase, EC 2.7.1.1, 2.7.1.2
   ATP + D-Glucose -> ADP + beta-D-Glucose 6-phosphate  (cytosol)
   Genes: PA14_22930
   Note: * JCT 02/17/14 I suggest that this reaction is irreversible

14. hexokinase (D-glucose:ATP), EC 2.7.1.1, 2.7.1.2
   ATP + D-Glucose -> ADP + D-glucose-6-phosphate  (cytosol)
   Genes: PA14_22930
   Note: * JCT 02/17/14 I suggest that this reaction is irreversible similar to rxn09502

15. phosphoglucomutase, EC 5.4.2.2, 5.4.2.5
   Glucose-1-phosphate <-> D-glucose-6-phosphate  (cytosol)
   Genes: PA14_70270
   Note: *JAB 02/21/14 - removed PA5131 during LPS synthesis curation

16. enolase, EC 4.2.1.11
   2-Phospho-D-glycerate <-> H2O + Phosphoenolpyruvate  (cytosol)
   Genes: PA14_17320

17. fructose-bisphosphatase, EC 3.1.3.11
   H2O + D-fructose-1,6-bisphosphate -> Phosphate + H+ + D-fructose-6-phosphate  (cytosol)
   Genes: PA14_67490
   Note: *JCT 02/17/14 Changed back to irreversible since the enzyme catalyzing the backward reaction is not present in Pseudomonas spp. // *JAB 01/18/14 - changed to reversible based on comparison with J2315 for peptidoglycan synthesis

18. phosphoenolpyruvate carboxykinase, EC 4.1.1.49
   ATP + Oxaloacetate + H+ -> ADP + CO2 + Phosphoenolpyruvate  (cytosol)
   Genes: PA14_68580

Genes: PA14_34600, PA14_25250, PA14_22890, PA14_63090, PA14_33860, PA14_71630, PA14_38860, PA14_38850, PA14_07190, PA14_07230, PA14_34340, PA14_22930, PA14_17320, PA14_62620, PA14_62830, PA14_67490, PA14_67770, PA14_68580, PA14_70270

Subsystem: Glycolysis / Gluconeogenesis